One subsystem of AGORA2 Salmonella enterica subsp enterica serovar Heidelberg str SL476, a genome-scale metabolic model of Salmonella enterica subsp enterica serovar Heidelberg str SL476, version 2.01: 4 reactions and 6 genes.

1. 3alpha,7alpha,24-trihydroxy-5beta-cholestanoyl-CoA oxidoreductase (NAD)
   25(S)-trihydroxycoprostanoyl-CoA + NAD+ <=> 3a,7a-Dihydroxy-5b-24-oxocholestanoyl-CoA + H+ + NADH  (cytosol)
   Genes: SEHA_RS20895 or SEHA_RS13095

2. cholesterol ester acylhydrolase
   H2O + cholesterol ester <=> R total 2 position + cholesterol + H+  (cytosol)
   Genes: WP_000210995.1

3. 11-Deoxycorticosterone ketol-isomerase
   11-deoxycorticosterone <=> 20-Hydroxy-3-oxopregn-4-en-21-al  (cytosol)
   Genes: WP_000724183.1 or SEHA_RS15655

4. Steryl-Sulfatase, EC 3.1.6.2
   3beta-hydroxyandrost-5-en-17-one 3-sulfate(1-) + H2O => 3beta-hydroxyandrost-5-en-17-one + H+ + sulfate  (cytosol)
   Genes: SEHA_RS00980
   KEGG R03404; MetaNetX MNXR104605

Subsystem: Steroid metabolism